Terpenoid backbone biosynthesis in Escherichia coli 2866450
Subsystem of AGORA2 Escherichia coli 2866450, a genome-scale metabolic model of Escherichia coli 2866450, version 2.01. It holds 20 reactions and 16 genes.

reaction | equation | compartment | EC | gene rule | PMID
1-deoxy-D-xylulose 5-phosphate synthase | Glyceraldehyde 3-phosphate + H+ + Pyruvate → CO2 + 1-deoxy-D-xylulose 5-phosphate | cytosol | 4.1.3.37 | 1116028.3.606.peg | -
1-deoxy-D-xylulose reductoisomerase, reversible | 1-deoxy-D-xylulose 5-phosphate + H+ + NADPH ⇌ 2-C-methyl-D-erythritol 4-phosphate + NADP+ | cytosol | 1.1.1.267 | EC2866450_RS01725 or WP_000811923.1 | -
2-C-methyl-D-erythritol 4-phosphate cytidylyltransferase | 2-C-methyl-D-erythritol 4-phosphate + CTP + H+ → 4-(cytidine 5-diphospho)-2-C-methyl-D-erythritol + Diphosphate | cytosol | 2.7.7.60 | EC2866450_RS16135 or WP_000246138.1 | -
4-(cytidine 5-diphospho)-2-C-methyl-D-erythritol kinase | 4-(cytidine 5-diphospho)-2-C-methyl-D-erythritol + ATP → 2-phospho-4-(cytidine 5-diphospho)-2-C-methyl-D-erythritol + ADP + H+ | cytosol | 2.7.1.148 | EC2866450_RS07645 | -
2-C-methyl-D-erythritol 2,4-cyclodiphosphate synthase | 2-phospho-4-(cytidine 5-diphospho)-2-C-methyl-D-erythritol → 2-C-methyl-D-erythritol 2,4-cyclodiphosphate + CMP | cytosol | 4.6.1.12 | WP_001219242.1 or EC2866450_RS16130 | -
2C-methyl-D-erythritol 2,4 cyclodiphosphate dehydratase | 2-C-methyl-D-erythritol 2,4-cyclodiphosphate + NADH → 1-hydroxy-2-methyl-2-(E)-butenyl 4-diphosphate + H2O + NAD+ | cytosol | 1.17.7.1 | EC2866450_RS14930 | -
1-hydroxy-2-methyl-2-(E)-butenyl 4-diphosphate reductase (dmpp) | 1-hydroxy-2-methyl-2-(E)-butenyl 4-diphosphate + H+ + NADH → Dimethylallyl diphosphate + H2O + NAD+ | cytosol | 1.17.1.2 | WP_001166395.1 or EC2866450_RS00985 | -
Dimethylallyl-diphosphate:aspulvinone-E dimethylallyltransferase | Aspulvinone E + 2 Dimethylallyl diphosphate ⇌ Aspulvinone H + 2 Diphosphate | cytosol | - | EC2866450_RS23840 | -
4-hydroxy-3-methylbut-2-enyl diphosphate reductase (NADP), reversible | 1-hydroxy-2-methyl-2-(E)-butenyl 4-diphosphate + H+ + NADPH ⇌ Dimethylallyl diphosphate + H2O + NADP+ | cytosol | 1.17.1.2 | WP_001166395.1 or EC2866450_RS00985 | -
dimethylallyl-diphosphate:leachianone-G 2-dimethylallyltransferase | Dimethylallyl diphosphate + Leachianone G ⇌ Diphosphate + Sophoraflavanone G | cytosol | - | EC2866450_RS24635 | -
dimethylallyl-diphosphate:naringenin 8-dimethylallyltransferase | Dimethylallyl diphosphate + Naringenin ⇌ Flavaprenin + Diphosphate | cytosol | - | EC2866450_RS23220 | -
1-hydroxy-2-methyl-2-(E)-butenyl 4-diphosphate reductase (ipdp) | 1-hydroxy-2-methyl-2-(E)-butenyl 4-diphosphate + H+ + NADH → H2O + Isopentenyl diphosphate + NAD+ | cytosol | 1.17.1.2 | WP_001166395.1 or EC2866450_RS00985 | -
geranylgeranyltranstransferase | 2-trans,6-trans,10-trans-geranylgeranyl diphosphate(3-) + Isopentenyl diphosphate → all-trans-Pentaprenyl diphosphate + Diphosphate | cytosol | 2.5.1.81 | EC2866450_RS19340 | -
trans-pentaprenyltranstransferase | Isopentenyl diphosphate + all-trans-Pentaprenyl diphosphate → all-trans-Hexaprenyl diphosphate + Diphosphate | cytosol | 2.5.1.90 | EC2866450_RS19340 | -
trans-hexaprenyltranstransferase | all-trans-Hexaprenyl diphosphate + Isopentenyl diphosphate → all-trans-Heptaprenyl diphosphate + Diphosphate | cytosol | 2.5.1.30 | EC2866450_RS19340 | -
all-trans-Heptaprenyltransferase | all-trans-Heptaprenyl diphosphate + Isopentenyl diphosphate → all-trans-Octaprenyl diphosphate + Diphosphate | cytosol | 2.5.1.90 | EC2866450_RS19340 | -
prenyl transferase | Farnesyl diphosphate + 4 Isopentenyl diphosphate → all-trans-Heptaprenyl diphosphate + 4 Diphosphate | cytosol | 2.5.1.30 | - | -
isopentenyl-diphosphateNAD(P)+ oxidoreductase | 1-hydroxy-2-methyl-2-(E)-butenyl 4-diphosphate + H+ + NADPH → H2O + Isopentenyl diphosphate + NADP+ | cytosol | 1.17.1.2 | WP_001166395.1 or EC2866450_RS00985 | -
S-prenyl-L-cysteine:oxygen oxidoreductase | H2O + O2 + Prenyl-L-cysteine → L-cysteine + Hydrogen peroxide + Prenal | cytosol | - | WP_001463874.1 | -
solanesyl-diphosphate:4-hydroxybenzoate nonaprenyltransferase | 4-hydroxybenzoate + all-trans-Nonaprenyl diphosphate; solanesyl diphosphate ⇌ Nonaprenyl-4-hydroxybenzoate + Diphosphate | cytosol | - | EC2866450_RS23840 | -